Cholesterol metabolism in Cutibacterium acnes HL096PA1
Subsystem of AGORA2 Cutibacterium acnes HL096PA1, a genome-scale metabolic model of Cutibacterium acnes HL096PA1, version 2.01. It holds 4 reactions and 3 genes.

1. Dimethylallyltranstransferase, EC 2.5.1.1
   Dimethylallyl diphosphate + Isopentenyl diphosphate => Geranyl diphosphate + Diphosphate  (cytosol)
   Genes: unknown genes and PAGK_RS07295 and unknown gene

2. Geranyltranstransferase, EC 2.5.1.10
   Geranyl diphosphate + Isopentenyl diphosphate => Farnesyl diphosphate + Diphosphate  (cytosol)
   Genes: PAGK_RS09580 or (PAGK_RS07295 and unknown genes

3. Farnesyltranstransferase, EC 2.5.1.29
   Farnesyl diphosphate + Isopentenyl diphosphate => 2-trans,6-trans,10-trans-geranylgeranyl diphosphate(3-) + Diphosphate  (cytosol)
   Genes: PAGK_RS09580 or PAGK_RS07295

4. Squalene epoxidase (nad[c])
   H+ + NADH + O2 + squalene => (S)-2,3-epoxysqualene + H2O + NAD+  (cytosol)
   Genes: WP_002516078.1